Gut microbiome atlas model msp_0344: Reactions with no subsystem (part 2 of 3)
Organism: [Anaerotruncus] sp. CAG:390 (metagenomic species pangenome msp_0344)
405 reactions.

- Phosphate + N-D-Ribosylpyrimidine ⇌ Pyrimidine + Ribose 1-phosphate in the cytosol. Pyrimidine-nucleoside:orthophosphate alpha-D-ribosyltransferase (EC 2.4.2.2), no gene assigned.
- Citrate ⇌ Isocitrate in the cytosol. citrate hydro-lyase (EC 4.2.1.3), no gene assigned.
- ATP + CELB → ADP + cellobiose 6-phoshate in the cytosol. ATP:cellobiose 6-phosphotransferase (EC 2.7.1.85), no gene assigned.
- H2O + Lactose-6-phosphate → Phosphate + H+ + LACT in the cytosol. Lactose 6-phosphate galactohydrolase (EC 3.2.1.23), no gene assigned.
- H2O + LACT → D-Glucose + Galactose in the cytosol. Lactose galactohydrolase (EC 3.2.1.108, 3.2.1.23), no gene assigned.
- Maltose + Maltohexaose ⇌ D-Glucose + Maltoheptaose in the cytosol. Amylomaltase (maltohexaose) (EC 2.4.1.25), no gene assigned.
- ATP + D-Glucose → ADP + beta-D-Glucose 6-phosphate in the cytosol. Glucokinase (EC 2.7.1.2), no gene assigned.
- H2O + alpha-Methyl-D-glucoside ⇌ D-Glucose + Methanol in the cytosol. beta-glucosidase (methyl-alpha-D-glucoside) (EC 3.2.1.21), no gene assigned.
- H2O + beta-Methylglucoside ⇌ D-Glucose + Methanol in the cytosol. beta-glucosidase (EC 3.2.1.21), no gene assigned.
- H2O2 + Methanol → 2 H2O + Formaldehyde in the cytosol. Hydorogen-peroxide:hydrogen-peroxide oxidoreductase (EC 1.11.1.6, 1.11.1.7), no gene assigned.
- H2O + Protein glutamate methyl ester ⇌ H+ + Methanol + Protein glutamate in the cytosol. Protein-L-glutamate-O4-methyl-ester acylhydrolase (EC 3.1.1.61), no gene assigned.
- S-Adenosyl-L-methionine + Protein glutamate → S-Adenosyl-homocysteine + Protein glutamate methyl ester in the cytosol. S-Adenosyl-L-methionine:protein-L-glutamate O-methyltransferase (EC 2.1.1.80), no gene assigned.
- 2 S-Adenosyl-L-methionine + 2 H+ + Uroporphyrin III ⇌ 2 S-Adenosyl-homocysteine + Sirohydrochlorin in the cytosol. S-Adenosyl-L-methionine:uroporphyrin-III C-methyltransferase (EC 2.1.1.107), no gene assigned.
- 2 S-Adenosyl-L-methionine + UroporphyrinogenIII ⇌ 2 S-Adenosyl-homocysteine + 4 H+ + Sirohydrochlorin in the cytosol. uroporphyrinogen methyltransferase (EC 2.1.1.107), no gene assigned.
- 2 S-Adenosyl-L-methionine + dTDP-3-amino-3,4,6-trideoxy-D-glucose ⇌ 2 S-Adenosyl-homocysteine + dTDP-alpha-D-desosamine in the cytosol. S-adenosyl-L-methionine:dTDP-3-amino-3,4,6-trideoxy-D-glucoseN-methyltransferase (dTDP-D-desosamine-forming) (EC 2.1.1.-), no gene assigned.
- Fe2+ + Sirohydrochlorin ⇌ 2 H+ + Siroheme in the cytosol. sirohydrochlorin ferrochelatase, no gene assigned.
- beta D-Galactose ⇌ Galactose in the cytosol. aldose-1-epimerase (EC 5.1.3.3), no gene assigned.
- NADH + H+ + 2-Butenoate → NAD + Butyrate in the cytosol. butanoate:NAD+ delta2-oxidoreductase (EC 1.3.1.31), no gene assigned.
- NAD + Dihydrolipoamide ⇌ NADH + H+ + Lipoamide in the cytosol. Dihydrolipoamide:NAD+ oxidoreductase (EC 1.8.1.4), no gene assigned.
- H2O + N-Sulfo-D-glucosamine → Sulfate + GLUM in the cytosol. N-Sulfo-D-glucosamine sulfohydrolase (EC 3.10.1.1), no gene assigned.
- H2O + N-D-Ribosylpyrimidine → H+ + D-Ribose + Pyrimidine in the cytosol. N-D-Ribosylpyrimidine ribohydrolase (EC 3.2.2.8), no gene assigned.
- NADPH + H+ + 5-Dehydroshikimate → NADP + Shikimate in the cytosol. Shikimate:NADP+ 5-oxidoreductase (EC 1.1.1.25), no gene assigned.
- H2O + 3-Lysolecithin → Carboxylic acid + H+ + Glycerophosphocholine in the cytosol. 2-Acyl-sn-glycero-3-phosphocholine acylhydrolase (EC 3.1.1.5), no gene assigned.
- H2O + Oleate → (R)-10-Hydroxystearate in the cytosol. (R)-10-Hydroxystearate 10-hydro-lyase (EC 4.2.1.53), no gene assigned.
- dTDPglucose ⇌ dTDP-galactose in the cytosol. dTDPglucose 4-epimerase (EC 5.1.3.2), no gene assigned.
- NADPH + H+ + Palmitoylglycerone phosphate → NADP + 1-Palmitoylglycerol 3-phosphate in the cytosol. 1-Palmitoylglycerol-3-phosphate:NADP+ oxidoreductase (EC 1.1.1.101), no gene assigned.
- H2O + Galactosylglycerol → Glycerol + Galactose in the cytosol. Galactosylglycerol galactohydrolase (EC 3.2.1.23), no gene assigned.
- H2O + Digalactosylceramide → Galactose + Cerebroside in the cytosol. Digalactosylceramide galactohydrolase (EC 3.2.1.22), no gene assigned.
- H2O + N-Acetylmuramoyl-Ala ⇌ L-Alanine + N-Acetyl-D-muramoate in the cytosol. N-Acetylmuramoyl-Ala amidohydrolase (EC 3.5.1.28), no gene assigned.
- H2O + N-Acetylmuramoyl-Ala ⇌ L-Alanine + N-Acetylmuramate in the cytosol. N-Acetylmuramoyl-Ala amidohydrolase (EC 3.5.1.28), no gene assigned.
- H2O + Globoside → N-Acetyl-D-chondrosamine + Trihexosylceramide in the cytosol. Trihexosylceramide N-acetylhexosaminohydrolase (EC 3.2.1.52), no gene assigned.
- 3-Phospho-D-erythronate ⇌ H2O + Phosphoenol-4-deoxy-3-tetrulosonate in the cytosol. 3-Phospho-D-erythronate hydro-lyase (EC 4.2.1.11), no gene assigned.
- NADP + Phosphate + L-Glutamate1-semialdehyde ⇌ NADPH + L-Glutamyl 1-phosphate in the cytosol. (S)-4-Amino-5-oxopentanoate:NADP+ 5-oxidoreductase (EC 1.2.1.41), no gene assigned.
- H2O + Glycoprotein N-acetyl-D-glucosaminyl-phospho-D-mannose → N-Acetyl-D-glucosamine + Glycoprotein phospho-D-mannose in the cytosol. Glycoprotein-N-acetyl-D-glucosaminyl-phospho-D-mannose (EC 3.1.4.45), no gene assigned.
- H2O + Glycodeoxycholate ⇌ Glycine + Deoxycholate in the cytosol. Glycodeoxycholate amidohydrolase (EC 3.5.1.24), no gene assigned.
- H2O + L-Prolinylglycine ⇌ Glycine + L-Proline in the cytosol. aminopeptidase (pro-gly) (EC 3.4.11.2), no gene assigned.
- L-Proline + Ubiquinone-8 → H+ + 1-Pyrroline-5-carboxylate + Ubiquinol-8 in the cytosol. proline oxidase (EC 1.5.1.2), no gene assigned.
- H2O + Taurodeoxycholate ⇌ Taurine + Deoxycholate in the cytosol. Taurodeoxycholate amidohydrolase (EC 3.5.1.24), no gene assigned.
- H2O + 1-Alkenylglycerophosphocholine → H+ + Glycerophosphocholine + Alkenate in the cytosol. 1-(1-Alkenyl)-sn-glycero-3-phosphocholine acylhydrolase (EC 3.1.1.5), no gene assigned.
- FADH2 + 3alpha,7alpha-Dihydroxy-5beta-cholest-24-enoyl-CoA → FAD + 3alpha,7alpha-Dihydroxy-5beta-cholestanoyl-CoA in the cytosol. rxn03129 (EC 1.3.99.-), no gene assigned.
- GDP-L-fucose + 1,3-beta-D-Galactosyl-N-acetyl-D-glucosaminyl-R ⇌ GDP + 1,3-beta-D-Galactosyl-(alpha-1,4-L-fucosyl)-N-acetyl-D-glucosaminyl- R in the cytosol. GDP-L-fucose:beta-D-galactosyl-N-acetyl-D-glucosaminyl-R (EC 2.4.1.65), no gene assigned.
- FADH2 + 3alpha,7alpha,12alpha-Trihydroxy-5beta-cholest-24-enoyl-CoA → FAD + 3alpha,7alpha,12alpha-Trihydroxy-5beta-cholestanoyl-CoA in the cytosol. rxn03148 (EC 1.3.99.-), no gene assigned.
- H2O + ATP + Selenomethionine ⇌ Phosphate + PPi + Se-Adenosylselenomethionine in the cytosol. ATP:L-methione S-adenosyltransferase (EC 2.5.1.6), no gene assigned.
- NAD + 5beta-Cholestane-3alpha,7alpha,26-triol ⇌ NADH + H+ + 3alpha,7alpha-Dihydroxy-5beta-cholestan-26-al in the cytosol. rxn03282 (EC 1.1.1.1), no gene assigned.
- H2O + Selenocystathionine ⇌ NH3 + 2-Oxobutyrate + Selenocysteine in the cytosol. Selenocystathionine Lysteine-lyase (deaminating) (EC 4.4.1.1), no gene assigned.
- H2O + Se-Adenosylselenohomocysteine ⇌ Adenosine + Selenohomocysteine in the cytosol. Se-Adenosylselenohomocysteine hydrolase (EC 3.3.1.1), no gene assigned.
- 2 H2O + 4 H+ + Bilirubin-bisglucuronoside → 2 Glucuronate + D-Urobilinogen in the cytosol. Bilirubin beta-diglucuronide glucuronosohydrolase (EC 3.2.1.31), no gene assigned.
- 2 H2O + 6 H+ + Bilirubin-bisglucuronoside + Donor ⇌ 2 Glucuronate + D-Urobilinogen + Oxidized donor in the cytosol. Bilirubin beta-diglucuronide glucuronosohydrolase (EC 1.-.-.-, 3.2.1.31), no gene assigned.
- H2O2 + Donor ⇌ 2 H2O + Oxidized donor in the cytosol. donor:hydrogen-peroxide oxidoreductase (EC 1.11.1.7, 1.11.1.16), no gene assigned.
- ATP + NH3 + Undecaprenyl-diphospho-N-acetylmuramoyl--N-acetylglucosamine-L-ala-D-glu-meso-2-6-diaminopimeloyl-D-ala-D-ala → ADP + Phosphate + H+ + Undecaprenyl-diphospho-N-acetylmuramoyl-(N-acetylglucosamine)-L-alanyl-D-glutaminyl-meso-2,6-diaminopimeloyl-D-alanyl-D-alanine in the cytosol. Undecaprenyl-diphospho-N-acetylmuramoyl-(N-acetylglucosamine)- (EC 6.3.1.2), no gene assigned.
- H2O + GA1 → Galactose + GA2 in the cytosol. Gal-beta1->3GalNAc-beta1->4Gal-beta1->4Glc-beta1->1'Cer (EC 3.2.1.23), no gene assigned.
- H2O + GA2 → N-Acetyl-D-chondrosamine + LacCer in the cytosol. beta-D-Galactosyl-1,4-beta-D-glucosylceramide (EC 3.2.1.52), no gene assigned.
- H2O + GQ1 → Neu5Ac + GT1b in the cytosol. Acylneuraminyl hydrolase (EC 3.2.1.18), no gene assigned.
- H2O + GT1b → Neu5Ac + GD1b in the cytosol. rxn03467 (EC 3.2.1.18), no gene assigned.
- trans-3-Chloro-2-propene-1-ol → 2 H+ + 3-Chloroallyl aldehyde in the cytosol. rxn03548 (EC 1.1.1.1), no gene assigned.
- cis-3-Chloro-2-propene-1-ol → 2 H+ + 3-Chloroallyl aldehyde in the cytosol. rxn03549 (EC 1.1.1.1), no gene assigned.
- Isopentenyldiphosphate + all-trans-Hexaprenyl diphosphate → PPi + all-trans-Heptaprenyl diphosphate in the cytosol. trans-hexaprenyltranstransferase (EC 2.5.1.30), no gene assigned.
- Isopentenyldiphosphate + all-trans-Heptaprenyl diphosphate → PPi + Farnesylfarnesylgeraniol in the cytosol. rxn12008 (EC 2.5.1.-), no gene assigned.
- Isopentenyldiphosphate + Farnesylfarnesylgeraniol → PPi + Solanesyl diphosphate in the cytosol. (E)-octaprenyl-diphosphate:isopentenyl-diphosphate (EC 2.5.1.11), no gene assigned.
- Isopentenyldiphosphate + Solanesyl diphosphate → PPi + all trans Decaprenyl diphosphate in the cytosol. (E)-nonaprenyl-diphosphate:isopentenyl-diphosphatenonaprenyltranstransferase (EC 2.5.1.-), no gene assigned.
- Isopentenyldiphosphate + all trans Decaprenyl diphosphate → PPi + Bactoprenyl diphosphate in the cytosol. di-trans,poly-cis-decaprenyl-diphosphate:isopentenyl-diphosphate (EC 2.5.1.31), no gene assigned.
- Undecaprenyl-diphospho-N-acetylmuramoyl--N-acetylglucosamine-L-ala-D-glu-meso-2-6-diaminopimeloyl-D-ala-D-ala + two linked disacharide pentapeptide murein units (uncrosslinked, middle of chain) ⇌ Bactoprenyl diphosphate + three linked disacharide pentapeptide murein units (uncrosslinked, middle of chain) in the cytosol. murein polymerizing transglycosylase 2 (three linked units), no gene assigned.
- three linked disacharide pentapeptide murein units (uncrosslinked, middle of chain) ⇌ 2 D-Alanine + three disacharide linked murein units (pentapeptide crosslinked tetrapeptide (A2pm->D-ala) tetrapeptide corsslinked tetrapeptide (A2pm->D-ala)) (middle of chain) in the cytosol. murein crosslinking transpeptidase 1A:(A2pm->D-ala) (periplasm), no gene assigned.
- H2O + two disacharide linked murein units, pentapeptide crosslinked tetrapeptide (A2pm->D-ala) (middle of chain) ⇌ D-Alanine + two disacharide linked murein units, tetrapeptide corsslinked tetrapeptide (A2pm->D-ala) (middle of chain) in the cytosol. murein D,D-carboxypeptidase (murein5px4p) (periplasm) (EC 3.4.16.4), no gene assigned.
- H2O + three disacharide linked murein units (pentapeptide crosslinked tetrapeptide (A2pm->D-ala) tetrapeptide corsslinked tetrapeptide (A2pm->D-ala)) (middle of chain) ⇌ D-Alanine + three disacharide linked murein units (tetrapeptide crosslinked tetrapeptide (A2pm->D-ala) & tetrapeptide corsslinked tetrapeptide (A2pm->D-ala)) (middle of chain) in the cytosol. murein D,D-carboxypeptidase (murein5px4px4p) (periplasm) (EC 3.4.16.4), no gene assigned.
- H2O + two linked disacharide pentapeptide murein units (uncrosslinked, middle of chain) ⇌ D-Alanine + two linked disacharide pentapeptide and tetrapeptide murein units (uncrosslinked, middle of chain) in the cytosol. murein D,D-carboxypeptidase (murein5p5p) (periplasm) (EC 3.4.16.4), no gene assigned.
- H2O + two linked disacharide pentapeptide and tetrapeptide murein units (uncrosslinked, middle of chain) ⇌ D-Alanine + two linked disacharide tetrapeptide murein units (uncrosslinked, middle of chain) in the cytosol. murein D,D-carboxypeptidase (murein5p4p) (periplasm) (EC 3.4.16.4), no gene assigned.
- H2O + two linked disacharide pentapeptide and tripeptide murein units (uncrosslinked, middle of chain) ⇌ D-Alanine + two linked disacharide tetrapeptide and tripeptide murein units (uncrosslinked, middle of chain) in the cytosol. murein D,D-carboxypeptidase (murein5p3p) (periplasm) (EC 3.4.16.4), no gene assigned.
- H2O + two linked disacharide tetrapeptide murein units (uncrosslinked, middle of chain) ⇌ D-Alanine + two linked disacharide tetrapeptide and tripeptide murein units (uncrosslinked, middle of chain) in the cytosol. murein L,D-carboxypeptidase (murein4p4p) (periplasm) (EC 3.4.17.13), no gene assigned.
- H2O + two linked disacharide tetrapeptide and tripeptide murein units (uncrosslinked, middle of chain) ⇌ D-Alanine + two linked disacharide tripeptide murein units (uncrosslinked, middle of chain) in the cytosol. murein L,D-carboxypeptidase (murein4p3p) (periplasm) (EC 3.4.17.13), no gene assigned.
- H2O + two disacharide linked murein units, pentapeptide crosslinked tetrapeptide (A2pm->D-ala) (middle of chain) ⇌ two linked disacharide pentapeptide and tetrapeptide murein units (uncrosslinked, middle of chain) in the cytosol. murein D,D-endopeptidase (murein5px4p) (periplasm), no gene assigned.
- Undecaprenylphosphate + UDP-N-acetylmuramoyl-L-alanyl-D-glutamyl-L-lysyl-D-alanyl-D-alanine ⇌ UMP + N-acetylmuramoyl-L-alanyl-D-glutamyl-L-lysyl-D-alanyl-D-alanine-diphosphoundecaprenol in the cytosol. UDPMurAc(oyl-L-Ala-D-gamma-Glu-L-Lys-D-Ala-D-Ala):undecaprenyl- (EC 2.7.8.13), no gene assigned.
- UDP-N-acetylglucosamine + N-acetylmuramoyl-L-alanyl-D-glutamyl-L-lysyl-D-alanyl-D-alanine-diphosphoundecaprenol ⇌ UDP + Undecaprenyl-diphospho-N-acetylmuramoyl-(N-acetylglucosamine)-L-alanyl-D-glutamyl-L-lysyl-D-alanyl-D-alanine in the cytosol. UDP-N-acetylglucosamine-N-acetylmuramyl-(pentapeptide)pyrophosphoryl-undecaprenol N-acetylglucosamine transferase (EC 2.4.1.227), no gene assigned.
- ATP + NH3 + Undecaprenyl-diphospho-N-acetylmuramoyl-(N-acetylglucosamine)-L-alanyl-D-glutamyl-L-lysyl-D-alanyl-D-alanine → ADP + Phosphate + H+ + Undecaprenyl-diphospho-N-acetylmuramoyl-(N-acetylglucosamine)-L-alanyl-D-glutaminyl-L-lysyl-D-alanyl-D-alanine in the cytosol. Undecaprenyl-diphospho-N-acetylmuramoyl-(N-acetylglucosamine)- (EC 6.3.1.2), no gene assigned.
- NADH + 2 O2 + 2 NO → NAD + H+ + 2 Nitrate in the cytosol. nitric oxide, NAD(P)H2:oxygen oxidoreductase (EC 1.14.12.17), no gene assigned.
- NADPH + 2 O2 + 2 NO → NADP + H+ + 2 Nitrate in the cytosol. nitric oxide, NADPH2:oxygen oxidoreductase (EC 1.14.12.17), no gene assigned.
- TPP + D-Xylulose5-phosphate ⇌ Glyceraldehyde3-phosphate + 2-(1,2-Dihydroxyethyl)-TPP in the cytosol. D-xylulose-5-phosphate:thiamin diphosphate (EC 2.2.1.1, 2.2.1.3), no gene assigned.
- TPP + Sedoheptulose7-phosphate ⇌ ribose-5-phosphate + 2-(1,2-Dihydroxyethyl)-TPP in the cytosol. D-Sedoheptulose-7-phosphate:thiamin diphosphate (EC 2.2.1.1), no gene assigned.
- NADH + H+ + L-Sorbose → NAD + L-Iditol in the cytosol. L-iditol:NAD+ 2-oxidoreductase (EC 1.1.1.14), no gene assigned.
- H2O + 5'-Ribonucleotide → Phosphate + H+ + Ribonucleoside in the cytosol. 5'-ribonucleotide phosphohydrolase (EC 3.1.3.5), no gene assigned.
- ATP + CoA + H+ + fa1 → PPi + AMP + fa1coa in the cytosol. FACOAL140(ISO) (EC 6.2.1.3), no gene assigned.
- ATP + CoA + H+ + fa4 → PPi + AMP + fa4coa in the cytosol. FACOAL150(anteiso) (EC 6.2.1.3), no gene assigned.
- ATP + CoA + H+ + fa3 → PPi + AMP + fa3coa in the cytosol. FACOAL150(ISO) (EC 6.2.1.3), no gene assigned.
- ATP + CoA + H+ + fa6 → PPi + AMP + fa6coa in the cytosol. FACOAL160(ISO) (EC 6.2.1.3), no gene assigned.
- ATP + CoA + H+ + fa12 → PPi + AMP + fa12coa in the cytosol. FACOAL170(anteiso) (EC 6.2.1.3), no gene assigned.
- ATP + CoA + H+ + fa11 → PPi + AMP + fa11coa in the cytosol. FACOAL170(ISO) (EC 6.2.1.3), no gene assigned.
- APS + trdrd → AMP + Sulfite + trdox in the cytosol. APSPTi (EC 1.8.4.10), no gene assigned.
- H2S2O3 + O-Acetyl-L-serine + trdrd → Acetate + Sulfite + L-Cysteine + trdox in the cytosol. cysteine synthase (Thiosulfate) (EC 4.2.99.8, 2.5.1.47, 2.5.1.49), no gene assigned.
- H2O2 + 2 Cl- + 2 RH ⇌ 2 H2O + 2 RCl in the cytosol. Chloride:hydrogen-peroxide oxidoreductase (EC 1.11.1.10), no gene assigned.
- H2O + Dinucleotide → 2 Mononucleotide in the cytosol. Dinucleotide nucleotidohydrolase (EC 3.6.1.9), no gene assigned.
- NADH + H+ + Ketone → NAD + Secondary alcohol in the cytosol. Secondary_alcohol:NAD+ oxidoreductase (EC 1.1.1.1), no gene assigned.
- H2O + Phosphate monoester → Phosphate + Alcohol + H+ in the cytosol. Orthophosphoric-monoester phosphohydrolase (alkaline optimum) (EC 3.1.3.1, 3.1.3.2), no gene assigned.
- 2 NADH + H+ + L-Histidine → H2O + 2 NAD + L-Histidinal in the cytosol. L-Histidinal:NAD+ oxidoreductase (EC 1.1.1.23), no gene assigned.
- 2 H2O + Lecithin → 2 Carboxylic acid + 2 H+ + Glycerophosphocholine in the cytosol. 2-Lysophosphatidylcholine acylhydrolase (EC 3.1.1.5), no gene assigned.
- O2 + (S)-2-Hydroxyacid → H2O2 + 2-Oxo acid in the cytosol. (S)-2-Hydroxy-acid:oxygen 2-oxidoreductase (EC 1.1.3.15), no gene assigned.
- NADH + NH3 + 2-Oxo acid → H2O + NAD + alpha-Amino acid in the cytosol. rxn05778 (EC 1.4.1.1, 1.4.1.2, 1.4.1.3, 1.4.1.4, 1.4.1.5, 1.4.1.7, 1.4.1.8, 1.4.1.9, 1.4.1.10, 1.4.1.12, 1.4.1.15, 1.4.1.19, 1.4.1.20), no gene assigned.
- NADPH + NH3 + 2-Oxo acid → H2O + NADP + alpha-Amino acid in the cytosol. rxn05779 (EC 1.4.1.1, 1.4.1.2, 1.4.1.3, 1.4.1.4, 1.4.1.5, 1.4.1.7, 1.4.1.8, 1.4.1.9, 1.4.1.10, 1.4.1.12, 1.4.1.15, 1.4.1.19, 1.4.1.20), no gene assigned.
- Ornithine + 2-Oxo acid ⇌ H+ + L-Glutamate5-semialdehyde + L-Amino acid in the cytosol. L-Ornithine:2-oxo-acid aminotransferase (EC 2.6.1.13), no gene assigned.
- NADH + L-Glutamyl 5-phosphate ⇌ NAD + Phosphate + L-Glutamate5-semialdehyde in the cytosol. glutamate-5-semialdehyde dehydrogenase (EC 1.2.1.41), no gene assigned.
- NADH + H+ + Q → NAD + QH2 in the cytosol. NADH:ubiquinone oxidoreductase (EC 1.6.5.3), no gene assigned.
- UDP-N-acetylglucosamine + 1-Phosphatidyl-myo-inositol ⇌ UDP + N-Acetyl-D-glucosaminylphosphatidylinositol in the cytosol. UDP-N-acetyl-D-glucosamine:phosphatidylinositol (EC 2.4.1.198), no gene assigned.
- S-Adenosyl-L-methionine + DNA adenine → S-Adenosyl-homocysteine + H+ + DNA 6-methylaminopurine in the cytosol. rxn06285 (EC 2.1.1.72), no gene assigned.
- S-Adenosyl-L-methionine + DNA cytosine → S-Adenosyl-homocysteine + H+ + DNA N4-methylcytosine in the cytosol. S-Adenosyl-L-methionine:DNA-cytosine N-methyltransferase (EC 2.1.1.113), no gene assigned.
- tRNA uridine → tRNA pseudouridine in the cytosol. tRNA-uridine uracilmutase (EC 5.4.99.12), no gene assigned.
- H2O + alpha-L-Fucoside → Alcohol + L-Fucose in the cytosol. alpha-L-fucoside fucohydrolase (EC 3.2.1.51), no gene assigned.
- S-Adenosyl-L-methionine + Phospholipid olefinic fatty acid → S-Adenosyl-homocysteine + H+ + Phospholipid cyclopropane fatty acid in the cytosol. S-Adenosyl-L-methionine:unsaturated-phospholipid methyltransferase (EC 2.1.1.79), no gene assigned.
- H2O + GM3 → Neu5Ac + LacCer in the cytosol. rxn06394 (EC 3.2.1.18), no gene assigned.
- GDP-L-fucose + 1,4-beta-Galactosyl-N-acetyl-D-glucosaminyl-R ⇌ GDP + 1,4-beta-D-Galactosyl-(alpha-1,3-L-fucosyl)-N-acetyl-D-glucosaminyl- R in the cytosol. GDP-L-fucose:1,4-beta-D-galactosyl-N-acetyl-D-glucosaminyl-R (EC 2.4.1.152), no gene assigned.
- 5-10-Methylenetetrahydrofolate + FADH2 + tRNA UpsiC → FAD + Tetrahydrofolate + tRNA TpsiC in the cytosol. 5,10-Methylenetetrahydrofolate:tRNA-UpsiC (EC 2.1.1.74), no gene assigned.
- Base Q + tRNA guanine → H+ + Guanine + tRNA queuine in the cytosol. tRNA-guanine:queuine tRNA-ribosyltransferase (EC 2.4.2.29), no gene assigned.
- H2O + (S)-2-Haloacid ⇌ 2 H+ + Halide + (R)-2-Hydroxyacid in the cytosol. (S)-2-haloacid halidohydrolase (EC 3.8.1.2, 3.8.1.10), no gene assigned.
- UDP-glucose + (Glycerophosphate)n ⇌ UDP + alpha-D-Glucosylpoly(glycerol phosphate) in the cytosol. UDPglucose:poly(glycerol-phosphate) alpha-D-glucosyltransferase (EC 2.4.1.52), no gene assigned.
- H2O + S-(2-Hydroxyacyl)glutathione → GSH + 2-Hydroxy carboxylate in the cytosol. S-(2-Hydroxyacyl)glutathione hydrolase (EC 3.1.2.6), no gene assigned.
- 2 GSH + 2 H+ + Arsenate ⇌ H2O + Oxidized glutathione + Arsenite in the cytosol. arsenate reductase (EC 1.20.4.1), no gene assigned.
- H2O + N-Substituted aminoacyl-tRNA → H+ + tRNA + N-Substituted amino acid in the cytosol. Aminoacyl-tRNA aminoacylhydrolase (EC 3.1.1.29), no gene assigned.
- Ribonucleoside triphosphate + trdrd → H2O + 2'-Deoxyribonucleoside triphosphate + trdox in the cytosol. 2'-Deoxyribonucleoside triphosphate:oxydized-thioredoxin (EC 1.17.4.2), no gene assigned.
- H2O + DGDG → Galactose + MGDG in the cytosol. Digalactosyl-diacylglycerol galactohydrolase (EC 3.2.1.22), no gene assigned.
- H2O + GD1a → Neu5Ac + GM1 in the cytosol. rxn06760 (EC 3.2.1.18), no gene assigned.
- H2O + GM1 → Galactose + GM2 in the cytosol. D-Galactosyl-N-acetyl-D-galactosaminyl-(N-acetylneuraminyl)-D- (EC 3.2.1.23), no gene assigned.
- H2O + GM2 → Neu5Ac + GA2 in the cytosol. rxn06752 (EC 3.2.1.18), no gene assigned.
- S-Adenosyl-L-methionine + Dihydroflavodoxin + [Formate C-acetyltransferase]-glycine ⇌ L-Methionine + 5'-Deoxyadenosine + Flavodoxin semiquinone + [Formate C-acetyltransferase]-glycin-2-yl radical in the cytosol. Formate acetyltransferase-glycine (EC 1.97.1.4), no gene assigned.
- H2O + Cyanoglycoside → D-Glucose + Cyanohydrin in the cytosol. Cyanoglycoside glucohydrolase (EC 3.2.1.21), no gene assigned.
- cis-3-Chloro-2-propene-1-ol → 2 H+ + cis-3-Chloroallyl aldehyde in the cytosol. rxn06889 (EC 1.1.1.1), no gene assigned.
- H2O + Formyl-L-methionyl peptide ⇌ Formate + H+ + Methionyl peptide in the cytosol. Formyl-L-methionyl peptide amidohydrolase (EC 3.5.1.88), no gene assigned.
- H2O + Amide → NH3 + Carboxylic acid in the cytosol. rxn07056 (EC 3.5.1.1, 3.5.1.2, 3.5.1.3, 3.5.1.4, 3.5.1.5, 3.5.1.6, 3.5.1.12, 3.5.1.19, 3.5.1.20, 3.5.1.29, 3.5.1.30, 3.5.1.35, 3.5.1.38, 3.5.1.42, 3.5.1.43, 3.5.1.44), no gene assigned.
- UDPglucuronate + N-Acetyl-beta-D-galactosaminyl-(1->4)-beta-D- glucuronosylproteoglycan ⇌ UDP + beta-D-Glucuronosyl-(1->3)-N-acetyl-beta-D-galactosaminyl-(1->4)- beta-D-glucuronosylproteoglycan in the cytosol. alpha-D-glucuronate:N-acetyl-beta-D-galactosaminyl-(1->4)-beta-D- (EC 2.4.1.226), no gene assigned.
- NADPH + H+ + 3-oxo-cis-dodec-5-enoyl-[acyl-carrier protein] → NADP + (R)-3-hydroxy-cis-dodec-5-enoyl-[acyl-carrier protein] in the cytosol. 3-oxoacyl-[acyl-carrier-protein] reductase (n-C12:1) (EC 1.1.1.100), no gene assigned.
- NADPH + H+ + 3-oxo-cis-myristol-7-eoyl-[acyl-carrier protein] → NADP + (R)-3-hydroxy-cis-myristol-7-eoyl-[acyl-carrier protein] in the cytosol. 3-oxoacyl-[acyl-carrier-protein] reductase (n-C14:1) (EC 1.1.1.100), no gene assigned.
- NADPH + H+ + 3-oxo-cis-palm-9-eoyl-[acyl-carrier protein] → NADP + (R)-3-hydroxy-cis-palm-9-eoyl-[acyl-carrier protein] in the cytosol. 3-oxoacyl-[acyl-carrier-protein] reductase (n-C16:1) (EC 1.1.1.100), no gene assigned.
- NADPH + H+ + 3-Oxooctadecanoyl-[acyl-carrier protein] → NADP + R-3-Hydroxyoctadecanoyl-acyl-carrierprotein- in the cytosol. 3-oxoacyl-[acyl-carrier-protein] reductase (n-C18:0) (EC 1.1.1.100), no gene assigned.
- NADPH + H+ + 3-oxo-cis-vacc-11-enoyl-[acyl-carrier protein] → NADP + (R)-3-hydroxy-cis-vacc-11-enoyl-[acyl-carrier protein] in the cytosol. 3-oxoacyl-[acyl-carrier-protein] reductase (n-C18:1) (EC 1.1.1.100), no gene assigned.
- NADPH + H+ + Acetoacetyl-ACP → NADP + (R)-3-Hydroxyacyl-[acyl-carrier protein] in the cytosol. 3-oxoacyl-[acyl-carrier-protein] reductase (n-C4:0) (EC 1.1.1.100), no gene assigned.
- 2 S-Adenosyl-L-methionine + phosphatidylethanolamine dihexadec-9enoyl → 2 S-Adenosyl-homocysteine + 3 H+ + cyclopropane phosphatidylethanolamine dihexadec-9,10-cyclo-anoyl in the cytosol. cyclopropane fatty acid synthase (Phosphatidylethanolamine, n-C16:0) (EC 2.1.1.79), no gene assigned.
- 2 S-Adenosyl-L-methionine + Phosphatidylglycerol dihexadec-9-enoyl → 2 S-Adenosyl-homocysteine + 2 H+ + cyclopropane phosphatidylglycerol dihexadec-9,10-cyclo-anoyl in the cytosol. cyclopropane fatty acid synthase (Phosphatidylglycerol, n-C16:0) (EC 2.1.1.79), no gene assigned.
- 2 S-Adenosyl-L-methionine + phosphatidylethanolamine dioctadec-11-enoyl → 2 S-Adenosyl-homocysteine + 3 H+ + cyclopropane phosphatidylethanolamine dioctadec-11,12-cyclo-anoyl in the cytosol. cyclopropane fatty acid synthase (Phosphatidylethanolamine, n-C18:0) (EC 2.1.1.79), no gene assigned.
- 2 S-Adenosyl-L-methionine + Phosphatidylglycerol dioctadec-11-enoyl → 2 S-Adenosyl-homocysteine + 2 H+ + cyclopropane phosphatidylglycerol dioctadec-11,12-cyclo-anoyl in the cytosol. cyclopropane fatty acid synthase (Phosphatidylglycerol, n-C18:0) (EC 2.1.1.79), no gene assigned.
- ATP + 1,2-Diacyl-sn-glycerol didodecanoyl → ADP + 1,2-didodecanoyl-sn-glycerol 3-phosphate in the cytosol. diacylglycerol kinase (n-C12:0) (EC 2.7.1.107), no gene assigned.
- ATP + 1,2-Diacyl-sn-glycerol ditetradecanoyl → ADP + 1,2-ditetradecanoyl-sn-glycerol 3-phosphate in the cytosol. diacylglycerol kinase (n-C14:0) (EC 2.7.1.107), no gene assigned.
- ATP + 1,2-Diacyl-sn-glycerol ditetradec-7-enoyl → ADP + 1,2-ditetradec-7-enoyl-sn-glycerol 3-phosphate in the cytosol. diacylglycerol kinase (n-C14:1) (EC 2.7.1.107), no gene assigned.
- ATP + 1,2-Diacyl-sn-glycerol dihexadecanoyl → ADP + 1,2-dihexadecanoyl-sn-glycerol 3-phosphate in the cytosol. diacylglycerol kinase (n-C16:0) (EC 2.7.1.107), no gene assigned.